Pyruvate Metabolism in Escherichia coli str. K-12 substr. MG1655
Subsystem of iML1515_TGECKO (SchubertP/DeleteriousGenes), a genome-scale metabolic model of Escherichia coli str. K-12 substr. MG1655. It holds 30 reactions and 35 genes.

reaction | equation | compartment | EC | gene rule | PMID
Oxaloacetate decarboxylase | H+ + Oxaloacetate + 0.171002 KHG/KDPG aldolase → CO2 + Pyruvate + flux forward coupling for R_OAADC | cytosol | 1.1.1.38, 1.1.1.40, 4.1.1.3 | eda | -
Pyruvate synthase | Coenzyme A + 2 Flavodoxin semi oxidized + Pyruvate + 19.6618 Probable pyruvate-flavodoxin oxidoreductase → Acetyl-CoA + CO2 + 2 Flavodoxin reduced + H+ | cytosol | - | ydbK | -
Phosphotransacetylase (iso1) | Acetyl-CoA + Phosphate + 0.0787983 Phosphate acetyltransferase → Acetyl phosphate + Coenzyme A + flux forward coupling for R_PTAr | cytosol | 2.3.1.8 | pta | -
Phosphotransacetylase (rev) (iso1) | Acetyl phosphate + Coenzyme A + 0.175107 Phosphate acetyltransferase → Acetyl-CoA + Phosphate + flux reverse coupling for R_PTAr | cytosol | 2.3.1.8 | pta | -
Phosphotransacetylase (iso2) | Acetyl-CoA + Phosphate + 0.206069 Phosphate acetyltransferase EutD → Acetyl phosphate + Coenzyme A + flux forward coupling for R_PTAr | cytosol | 2.3.1.8 | eutD | -
Phosphotransacetylase (rev) (iso2) | Acetyl phosphate + Coenzyme A + 0.206069 Phosphate acetyltransferase EutD → Acetyl-CoA + Phosphate + flux reverse coupling for R_PTAr | cytosol | 2.3.1.8 | eutD | -
Acetaldehyde dehydrogenase (acetylating) (rev) (iso1) | Acetyl-CoA + H+ + Nicotinamide adenine dinucleotide - reduced + 0.173195 Acetaldehyde dehydrogenase → Acetaldehyde + Coenzyme A + Nicotinamide adenine dinucleotide + flux reverse coupling for R_ACALD | cytosol | 1.2.1.10 | mhpF | -
Acetaldehyde dehydrogenase (acetylating) (iso1) | Acetaldehyde + Coenzyme A + Nicotinamide adenine dinucleotide + 0.173195 Acetaldehyde dehydrogenase → Acetyl-CoA + H+ + Nicotinamide adenine dinucleotide - reduced + flux forward coupling for R_ACALD | cytosol | 1.2.1.10 | mhpF | -
Acetaldehyde dehydrogenase (acetylating) (rev) (iso2) | Acetyl-CoA + H+ + Nicotinamide adenine dinucleotide - reduced + 0.15282 Bifunctional aldehyde-alcohol dehydrogenase AdhE → Acetaldehyde + Coenzyme A + Nicotinamide adenine dinucleotide + flux reverse coupling for R_ACALD | cytosol | 1.2.1.10 | adhE | -
Acetaldehyde dehydrogenase (acetylating) (iso2) | Acetaldehyde + Coenzyme A + Nicotinamide adenine dinucleotide + 0.190795 Bifunctional aldehyde-alcohol dehydrogenase AdhE → Acetyl-CoA + H+ + Nicotinamide adenine dinucleotide - reduced + flux forward coupling for R_ACALD | cytosol | 1.2.1.10 | adhE | -
Pyruvate synthase (rev) | Acetyl-CoA + CO2 + 2 Flavodoxin reduced + H+ + 19.6618 Probable pyruvate-flavodoxin oxidoreductase → Coenzyme A + 2 Flavodoxin semi oxidized + Pyruvate | cytosol | - | ydbK | -
D-lactate dehydrogenase (rev) | H+ + Nicotinamide adenine dinucleotide - reduced + Pyruvate + 1.48981 D-lactate dehydrogenase → D-Lactate + Nicotinamide adenine dinucleotide + flux reverse coupling for R_LDH_D | cytosol | 1.1.1.28 | ldhA | -
D-lactate dehydrogenase | D-Lactate + Nicotinamide adenine dinucleotide + 1.48981 D-lactate dehydrogenase → H+ + Nicotinamide adenine dinucleotide - reduced + Pyruvate + flux forward coupling for R_LDH_D | cytosol | 1.1.1.28 | ldhA | -
Pyruvate formate lyase (iso1) | Coenzyme A + Pyruvate + 7.62412 Pyruvate formate-lyase 1-activating enzyme + 46.1475 Formate acetyltransferase 1 → Acetyl-CoA + Formate + flux forward coupling for R_PFL | cytosol | 2.3.1.54 | pflA and pflB | -
Formate-hydrogen lyase (iso1) | Formate + H+ + 1.43665 Hydrogenase-4 component A + 4.70689 Hydrogenase-4 component B + 2.22812 Hydrogenase-4 component C + 3.35622 Hydrogenase-4 component D + 1.51492 Hydrogenase-4 component E + 3.68124 Hydrogenase-4 component F + 4.11028 Hydrogenase-4 component G + 1.30728 Hydrogenase-4 component H + 1.8223 Hydrogenase-4 component I + 1.01014 Hydrogenase-4 component J + 5.14727 Formate dehydrogenase H → CO2 + Hydrogen + flux forward coupling for R_FHL | cytosol | - | hyfA and hyfB and hyfC and hyfD and hyfE and hyfF and hyfG and hyfH and hyfI and hyfJ and fdhF | - Closed in the default model.
Formate-hydrogen lyase (iso2) | Formate + H+ + 0.809019 Formate hydrogenlyase subunit 7 + 0.586819 Formate hydrogenlyase subunit 6 + 1.87757 Formate hydrogenlyase subunit 5 + 0.954358 Formate hydrogenlyase subunit 4 + 1.85148 Formate hydrogenlyase subunit 3 + 0.632011 Formate hydrogenlyase subunit 2 + 2.29348 Formate dehydrogenase H → CO2 + Hydrogen + flux forward coupling for R_FHL | cytosol | - | hycG and hycF and hycE and hycD and hycC and hycB and fdhF | - Closed in the default model.
Pyruvate formate lyase (iso2) | Coenzyme A + Pyruvate + 2.26303 Pyruvate formate-lyase 1-activating enzyme + 13.6977 Formate acetyltransferase 1 + 1.14612 Autonomous glycyl radical cofactor → Acetyl-CoA + Formate + flux forward coupling for R_PFL | cytosol | 2.3.1.54 | pflA and pflB and grcA | -
Pyruvate formate lyase (iso3) | Coenzyme A + Pyruvate + 6.86645 Pyruvate formate-lyase 1-activating enzyme + 20.9217 PFL-like enzyme TdcE → Acetyl-CoA + Formate + flux forward coupling for R_PFL | cytosol | 2.3.1.54 | pflA and tdcE | -
Pyruvate formate lyase (iso4) | Coenzyme A + Pyruvate + 14.077 Probable dehydratase PflD + 5.31081 Pyruvate formate-lyase 2-activating enzyme → Acetyl-CoA + Formate + flux forward coupling for R_PFL | cytosol | 2.3.1.54 | pflD and pflC | -
Alcohol dehydrogenase (ethanol) (rev) (iso1) | Acetaldehyde + H+ + Nicotinamide adenine dinucleotide - reduced + 1.60594 Bifunctional aldehyde-alcohol dehydrogenase AdhE → Ethanol + Nicotinamide adenine dinucleotide + flux reverse coupling for R_ALCD2x | cytosol | 1.1.1.1, 1.1.1.71 | adhE | -
Alcohol dehydrogenase (ethanol) (iso1) | Ethanol + Nicotinamide adenine dinucleotide + 1.60594 Bifunctional aldehyde-alcohol dehydrogenase AdhE → Acetaldehyde + H+ + Nicotinamide adenine dinucleotide - reduced + flux forward coupling for R_ALCD2x | cytosol | 1.1.1.1, 1.1.1.71 | adhE | -
Alcohol dehydrogenase (ethanol) (rev) (iso2) | Acetaldehyde + H+ + Nicotinamide adenine dinucleotide - reduced + 0.685077 Alcohol dehydrogenase, propanol-preferring → Ethanol + Nicotinamide adenine dinucleotide + flux reverse coupling for R_ALCD2x | cytosol | 1.1.1.1, 1.1.1.71 | adhP | -
Alcohol dehydrogenase (ethanol) (iso2) | Ethanol + Nicotinamide adenine dinucleotide + 0.685077 Alcohol dehydrogenase, propanol-preferring → Acetaldehyde + H+ + Nicotinamide adenine dinucleotide - reduced + flux forward coupling for R_ALCD2x | cytosol | 1.1.1.1, 1.1.1.71 | adhP | -
Acetate kinase (rev) (iso1) | Acetyl phosphate + ADP + 1.1958 Formate-dependent phosphoribosylglycinamide formyltransferase → Acetate + ATP + flux reverse coupling for R_ACKr | cytosol | 2.7.2.1, 2.7.2.15 | purT | -
Acetyl-CoA synthetase | Acetate + ATP + Coenzyme A + 0.45576 Acetyl-coenzyme A synthetase → Acetyl-CoA + AMP + Diphosphate + flux forward coupling for R_ACS | cytosol | 6.2.1.1 | acs | -
Acetate kinase (iso1) | Acetate + ATP + 1.1958 Formate-dependent phosphoribosylglycinamide formyltransferase → Acetyl phosphate + ADP + flux forward coupling for R_ACKr | cytosol | 2.7.2.1, 2.7.2.15 | purT | -
Acetate kinase (rev) (iso2) | Acetyl phosphate + ADP + 0.117821 Acetate kinase → Acetate + ATP + flux reverse coupling for R_ACKr | cytosol | 2.7.2.1, 2.7.2.15 | ackA | -
Acetate kinase (iso2) | Acetate + ATP + 1.30912 Acetate kinase → Acetyl phosphate + ADP + flux forward coupling for R_ACKr | cytosol | 2.7.2.1, 2.7.2.15 | ackA | -
Acetate kinase (rev) (iso3) | Acetyl phosphate + ADP + 0.281944 Propionate kinase → Acetate + ATP + flux reverse coupling for R_ACKr | cytosol | 2.7.2.1, 2.7.2.15 | tdcD | -
Acetate kinase (iso3) | Acetate + ATP + 2.81944 Propionate kinase → Acetyl phosphate + ADP + flux forward coupling for R_ACKr | cytosol | 2.7.2.1, 2.7.2.15 | tdcD | -